Andres (Talon-Jost/SynCom): phospholipases
Organism: an organism or community that the file does not name
6 reactions and 3 genes.

1. Phosphatidylcholine cholinephosphohydrolase, EC 3.1.4.3
   H2O + Lecithin → H+ + Phosphocholine + 1,2-Diacyl-sn-glycerol  (cytosol)
   Genes: gnl_DSMZ_unitig_0_quiver_consensus_3374680_3373451 or gnl_DSMZ_unitig_0_quiver_consensus_3687417_3686107

2. Phosphatidylglycerol cholinephosphohydrolase, EC 3.1.4.3
   H2O + Phosphatidylglycerol → H+ + Glycerol-3-phosphate + 1,2-Diacyl-sn-glycerol  (cytosol)
   Genes: gnl_DSMZ_unitig_0_quiver_consensus_3374680_3373451 or gnl_DSMZ_unitig_0_quiver_consensus_3687417_3686107

3. Phosphatidylethanolamine ethanolaminephosphohydrolase, EC 3.1.4.3
   H2O + Phosphatidylethanolamine → Phosphoethanolamine + 1,2-Diacyl-sn-glycerol  (cytosol)
   Genes: gnl_DSMZ_unitig_0_quiver_consensus_3374680_3373451 or gnl_DSMZ_unitig_0_quiver_consensus_3687417_3686107

4. 1-Phosphatidyl-D-myo-inositol inositolphosphohydrolase, EC 3.1.4.3
   H2O + 1-Phosphatidyl-myo-inositol → H+ + Inositol 1-phosphate + 1,2-Diacyl-sn-glycerol  (cytosol)
   Genes: gnl_DSMZ_unitig_0_quiver_consensus_3374680_3373451 or gnl_DSMZ_unitig_0_quiver_consensus_3687417_3686107

5. 1-Phosphatidyl-1D-myo-inositol-4,5-bisphosphate inositoltrisphosphohydrolase, EC 3.1.4.11
   H2O + Phosphatidylinositol-4,5-bisphosphate → 1,2-Diacyl-sn-glycerol + Ins(1,4,5)P3  (cytosol)
   Genes: gnl_DSMZ_unitig_0_quiver_consensus_6835137_6834307

6. Plasmenylethanolamine ethanolamine phosphohydrolase, EC 3.1.4.3
   H2O + Plasmenylethanolamine → Phosphoethanolamine + 1-Alkenyl-2-acylglycerol  (cytosol)
   Genes: gnl_DSMZ_unitig_0_quiver_consensus_3374680_3373451 or gnl_DSMZ_unitig_0_quiver_consensus_3687417_3686107

Genes: gnl_DSMZ_unitig_0_quiver_consensus_3374680_3373451, gnl_DSMZ_unitig_0_quiver_consensus_3687417_3686107, gnl_DSMZ_unitig_0_quiver_consensus_6835137_6834307